THRBIOSYN-GS in an organism or community that the file does not name
Subsystem of Cecum.out.p_ctg.gfa.seq.fa.len.circular.fa.152 (ParkinsonLab/ChickenGIT_modeling), a genome-scale metabolic model of an organism or community that the file does not name. It holds 7 reactions and 4 genes.

1. ATP:L-aspartate 4-phosphotransferase (rxn00337_c0), EC 2.7.2.4
   ATP + L-Aspartate <-> ADP + 4-Phospho-L-aspartate  (cytosol)
   Genes: Cecum_out_p_ctg_gfa_seq_fa_len_circular__19021_20337

2. L-Aspartate-4-semialdehyde:NADP+ oxidoreductase (phosphorylating) (rxn01643_c0), EC 1.2.1.11
   Phosphate + NADP + L-Aspartate4-semialdehyde <-> H+ + NADPH + 4-Phospho-L-aspartate  (cytosol)
   Genes: Cecum_out_p_ctg_gfa_seq_fa_len_circular__204156_203143

3. L-Homoserine:NAD+ oxidoreductase (rxn01301_c0), EC 1.1.1.3
   H+ + NADH + L-Aspartate4-semialdehyde -> NAD + L-Homoserine  (cytosol)
   Genes: Cecum_out_p_ctg_gfa_seq_fa_len_circular__573080_571947

4. ATP:L-homoserine O-phosphotransferase (rxn01300_c0), EC 2.7.1.39
   ATP + L-Homoserine -> H+ + ADP + O-Phospho-L-homoserine  (cytosol)

5. O-phospho-L-homoserine phosphate-lyase (adding water;L-threonine-forming) (rxn01069_c0), EC 4.2.3.1
   H2O + O-Phospho-L-homoserine <-> Phosphate + L-Threonine  (cytosol)
   Genes: Cecum_out_p_ctg_gfa_seq_fa_len_circular__1825932_1827356

6. L-Homoserine:NADP+ oxidoreductase (rxn01302_c0), EC 1.1.1.3
   H+ + NADPH + L-Aspartate4-semialdehyde -> NADP + L-Homoserine  (cytosol)
   Genes: Cecum_out_p_ctg_gfa_seq_fa_len_circular__573080_571947

7. O-Phospho-4-hydroxy-L-threonine phospho-lyase (adding water) (rxn03446_c0), EC 4.2.3.1
   H2O + 4-(Phosphonooxy)-threonine <-> Phosphate + 4-Hydroxy-L-threonine  (cytosol)
   Genes: Cecum_out_p_ctg_gfa_seq_fa_len_circular__1825932_1827356

Genes: Cecum_out_p_ctg_gfa_seq_fa_len_circular__19021_20337, Cecum_out_p_ctg_gfa_seq_fa_len_circular__1825932_1827356, Cecum_out_p_ctg_gfa_seq_fa_len_circular__573080_571947, Cecum_out_p_ctg_gfa_seq_fa_len_circular__204156_203143